One subsystem of KBase model GCF_000007745.1, a genome-scale metabolic model of [Mannheimia] succiniciproducens MBEL55E: 10 reactions and 8 genes.
The model file names no subsystems; reactions are grouped by the subsystem or pathway that their identifiers have in BiGG, VMH, KEGG or MetaCyc, so a group may be only a fragment of its pathway.

1. L-Aspartate:ammonia ligase (AMP-forming), EC 6.3.1.1, 6.3.5.4
   ATP + NH3 + L-Aspartate → PPi + AMP + 2 H+ + L-Asparagine  (cytosol)
   Genes: MS_RS00170

2. L-Citrulline:L-aspartate ligase (AMP-forming), EC 6.3.4.5
   ATP + L-Aspartate + Citrulline ⇌ PPi + AMP + 2 H+ + L-Argininosuccinate  (cytosol)
   Genes: MS_RS06730

3. 2-(Nomega-L-arginino)succinate arginine-lyase (fumarate-forming), EC 4.3.2.1
   L-Argininosuccinate ⇌ L-Arginine + Fumarate  (cytosol)
   Genes: MS_RS01075

4. L-Aspartate ammonia-lyase, EC 3.5.1.38, 4.3.1.1
   L-Aspartate ⇌ NH3 + Fumarate  (cytosol)
   Genes: MS_RS09065

5. L-Alanine:glyoxylate aminotransferase, EC 2.6.1.44
   L-Alanine + Glyoxalate → Pyruvate + Glycine  (cytosol)

6. L-Glutamate:ammonia ligase (ADP-forming), EC 6.3.1.2
   ATP + NH3 + L-Glutamate → ADP + Phosphate + L-Glutamine + H+  (cytosol)
   Genes: MS_RS01195

7. L-Glutamate:NADP+ oxidoreductase (transaminating), EC 1.4.1.13
   NADP + 2 L-Glutamate ⇌ NADPH + 2-Oxoglutarate + L-Glutamine + H+  (cytosol)
   Genes: MS_RS03395

8. L-Glutamate:NADP+ oxidoreductase (deaminating), EC 1.4.1.3, 1.4.1.4
   H2O + NADP + L-Glutamate ⇌ NADPH + NH3 + 2-Oxoglutarate + H+  (cytosol)
   Genes: MS_RS00905

9. L-Aspartate:2-oxoglutarate aminotransferase, EC 2.6.1.1
   2-Oxoglutarate + L-Aspartate ⇌ L-Glutamate + Oxaloacetate  (cytosol)
   Genes: MS_RS04765

10. L-glutamine:D-fructose-6-phosphate isomerase (deaminating), EC 2.6.1.16
   L-Glutamine + D-fructose-6-phosphate → L-Glutamate + D-Glucosamine phosphate  (cytosol)

Genes: MS_RS01075, MS_RS00170, MS_RS01195, MS_RS00905, MS_RS04765, MS_RS06730, MS_RS03395, MS_RS09065

Subsystem: Alanine, aspartate and glutamate metabolism